EMBL GEMs Facklamia hominis CCUG 36813: Oxidative Phosphorylation
Organism: Facklamia hominis CCUG 36813
4 reactions and 3 genes.
The model file names no subsystems; reactions are grouped by the subsystem or pathway that their identifiers have in BiGG, VMH, KEGG or MetaCyc, so a group may be only a fragment of its pathway.

1. Calcium transport via ABC system, EC 3.6.3.8
   ATP [cytosol] + H2O [cytosol] + Calcium [extracellular space] -> ADP [cytosol] + Calcium [cytosol] + H+ [cytosol] + Phosphate [cytosol]
   Genes: HMPREF9706_RS06735 [WP_006908613_1]

2. Nitrate reductase (Ubiquinol-8)
   2 H+ [cytosol] + Nitrate [cytosol] + Ubiquinol-8 [cytosol] -> H2O [cytosol] + Nitrite [cytosol] + Ubiquinone-8 [cytosol] + 2 H+ [extracellular space]

3. Succinate dehydrogenase (irreversible)
   Ubiquinone-8 + Succinate -> Fumarate + Ubiquinol-8  (cytosol)

4. Thioredoxin reductase (NADPH), EC 1.8.1.9
   H+ + NADPH + Oxidized thioredoxin -> NADP+ + Reduced thioredoxin  (cytosol)
   Genes: trxB [WP_006908454_1] or HMPREF9706_RS08780 [WP_006909022_1]

Genes: HMPREF9706_RS06735, trxB, HMPREF9706_RS08780